Path2Models BMID000000141573: Glycosphingolipid biosynthesis - ganglio series
Organism: Burkholderia mallei (strain ATCC 23344)
2 reactions and 1 gene.
The model assigns no subsystems; reactions are grouped by the KEGG pathway of their KEGG reaction, so a group may be only a fragment of its pathway. Arrows are two-way because the pipeline did not curate directions.

1. (N-Acetylneuraminyl)-galactosylglucosylceramide N-acetylgalactosaminyltransferase, EC 2.4.1.165, 2.4.1.92
   H(+) + UDP + beta-D-GalNAc-(1->4)-[alpha-Neu5Ac-(2->3)]-beta-D-Gal-(1->4)-beta-D-Glc-(1<->1')-Cer <=> UDP-N-acetyl-alpha-D-galactosamine + alpha-N-acetylneuraminyl-(2->3)-alpha-D-galactosyl-(1->4)-beta-D-glucosyl-(1<->1)-ceramide  (intracellular)
   Genes: BMA3173

2. N-Acetyl-D-galactosaminyl-(N-acetylneuraminyl)-D-galactosyl-D- glucosylceramide N-acetylhexosaminohydrolase, EC 3.2.1.52
   H2O + beta-D-GalNAc-(1->4)-[alpha-Neu5Ac-(2->3)]-beta-D-Gal-(1->4)-beta-D-Glc-(1<->1')-Cer <=> N-acetyl-D-galactosamine + alpha-N-acetylneuraminyl-(2->3)-alpha-D-galactosyl-(1->4)-beta-D-glucosyl-(1<->1)-ceramide  (intracellular)
   Genes: BMA3173